Cardiolipin Biosynthesis CL(i-13:0/a-25:0/i-16:0/a-15:0) (SMP0056743, PW057661)

Organism: Homo sapiens
Category: Disease

Reactions and transport:
1. NADH + Dihydroxyacetone phosphate + Hydrogen Ion => NAD + Glycerol 3-phosphate; catalyst: Glycerol-3-phosphate dehydrogenase [NAD(+)], cytoplasmic (GPD1)
2. Isotridecanoyl-CoA + Glycerol 3-phosphate => Coenzyme A + LPA(i-13:0/0:0); catalyst: Glycerol-3-phosphate acyltransferase 1, mitochondrial (GPAM)
3. LPA(i-13:0/0:0) + Anteisopentacosanoyl-CoA => Coenzyme A + PA(i-13:0/a-25:0); catalyst: 1-acyl-sn-glycerol-3-phosphate acyltransferase epsilon (AGPAT5)
4. Cytidine triphosphate + PA(i-13:0/a-25:0) => CDP-DG(i-13:0/a-25:0) + Pyrophosphate; catalyst: Phosphatidate cytidylyltransferase 2 (CDS2); EC 2.7.7.41
5. CDP-DG(i-13:0/a-25:0) + Glycerol 3-phosphate => Cytidine monophosphate + PGP(i-13:0/a-25:0); catalyst: CDP-diacylglycerol--glycerol-3-phosphate 3-phosphatidyltransferase, mitochondrial (PGS1); EC 2.7.8.5
6. Water + PGP(i-13:0/a-25:0) => PG(i-13:0/a-25:0) + Phosphate; catalyst: Phosphatidylglycerophosphatase and protein-tyrosine phosphatase 1 (PTPMT1)
7. PG(i-13:0/a-25:0) + CDP-DG(i-16:0/a-15:0) => Cytidine monophosphate + CL(i-13:0/a-25:0/i-16:0/a-15:0); catalyst: Cardiolipin synthase (CRLS1)

Linked pathways:
Glycolysis via Dihydroxyacetone phosphate

Proteins:
Phosphatidate cytidylyltransferase 2 (CDS2, O95674); Cardiolipin synthase (CRLS1, Q9UJA2); CDP-diacylglycerol--glycerol-3-phosphate 3-phosphatidyltransferase, mitochondrial (PGS1, Q32NB8); Glycerol-3-phosphate acyltransferase 1, mitochondrial (GPAM, Q9HCL2); Glycerol-3-phosphate dehydrogenase [NAD(+)], cytoplasmic (GPD1, P21695); Phosphatidylglycerophosphatase and protein-tyrosine phosphatase 1 (PTPMT1, Q8WUK0); 1-acyl-sn-glycerol-3-phosphate acyltransferase epsilon (AGPAT5, Q9NUQ2)

Metabolites:
Anteisopentacosanoyl-CoA; CDP-DG(i-13:0/a-25:0); CDP-DG(i-16:0/a-15:0); CL(i-13:0/a-25:0/i-16:0/a-15:0); Coenzyme A; Cytidine monophosphate; Cytidine triphosphate; Dihydroxyacetone phosphate; Glycerol 3-phosphate; Hydrogen Ion; Isotridecanoyl-CoA; LPA(i-13:0/0:0); NAD; NADH; PA(i-13:0/a-25:0); PG(i-13:0/a-25:0); PGP(i-13:0/a-25:0); Phosphate; Pyrophosphate; Water

Description:
Cardiolipin (CL) is an important component of the inner mitochondrial membrane where it constitutes about 20% of the total lipid composition. It is essential for the optimal function of numerous enzymes that are involved in mitochondrial energy metabolism. (Wikipedia) Cardiolipin biosynthesis occurs mainly in the mitochondria, but there also exists an alternative synthesis route for CDP-diacylglycerol that takes place in the endoplasmic reticulum. This second route may supplement this pathway. All membrane-localized enzymes are coloured dark green in the image. First, dihydroxyacetone phosphate (or glycerone phosphate) from glycolysis is used by the cytosolic enzyme glycerol-3-phosphate dehydrogenase [NAD(+)] to synthesize sn-glycerol 3-phosphate. Second, the mitochondrial outer membrane enzyme glycerol-3-phosphate acyltransferase esterifies an acyl-group to the sn-1 position of sn-glycerol 3-phosphate to form 1-acyl-sn-glycerol 3-phosphate (lysophosphatidic acid or LPA). Third, the enzyme 1-acyl-sn-glycerol-3-phosphate acyltransferase converts LPA into phosphatidic acid (PA or 1,2-diacyl-sn-glycerol 3-phosphate) by esterifying an acyl-group to the sn-2 position of the glycerol backbone. PA is then transferred to the inner mitochondrial membrane to continue cardiolipin synthesis. Fourth, magnesium-dependent phosphatidate cytidylyltransferase catalyzes the conversion of PA into CDP-diacylglycerol. Fifth, CDP-diacylglycerol--glycerol-3-phosphate 3-phosphatidyltransferase synthesizes phosphatidylglycerophosphate (PGP). Sixth, phosphatidylglycerophosphatase and protein-tyrosine phosphatase dephosphorylates PGP to form phosphatidylglycerol (PG). Last, cardiolipin synthase catalyzes the synthesis of cardiolipin by transferring a phosphatidyl group from a second CDP-diacylglycerol to PG. It requires a divalent metal cation cofactor. Newly synthesized cardiolipins undergo remodeling, a process carried out by the enzyme tafazzin. A mutated tafazzin gene disrupts this post-synthetic remodeling and causes Barth syndrome (BTHS), an X-linked human disease (PMID: 16973164). BTHS patients seem to lack acyl specificity and consequently, many potential cardiolipin species can exist (PMID: 16226238).

References:
PMID 16678169, PMID 21173190, PMID 22409430, PMID 18238778, PMID 16460752, PMID 24549054, PMID 7772607, PMID 14702039, PMID 17974005